A KEGG organism pathway
Organism: Apibacter sp. B2966 (Prokaryotes > Bacteria > Bacteroidota > Apibacter) (part 3 of 5)
Derived from the reference map by orthology, which does not show that the pathway is active here.

## Reaction sequence 36 (genes listed for only part of it)
6. From the product of step 3: L-Homoserine <=> O-Phospho-L-homoserine. Reaction R01771 (G8C43_05505), as in step 4 of reaction sequence 8.
7. O-Phospho-L-homoserine <=> L-Cystathionine. Reaction R13363. No gene is listed for this step.
8. L-Cystathionine <=> L-Homocysteine. L-Cystathionine + H2O <=> L-Homocysteine + Ammonia + Pyruvate (R01286, EC 4.4.1.13). Catalysed by cysteine-S-conjugate beta-lyase: G8C43_02935.
9. L-Homocysteine <=> L-Methionine. 5-Methyltetrahydrofolate + L-Homocysteine <=> Tetrahydrofolate + L-Methionine (R00946, EC 2.1.1.13). Catalysed by 5-methyltetrahydrofolate--homocysteine methyltransferase: metH (G8C43_04830), G8C43_04875. Alternatively: 5-Methyltetrahydropteroyltri-L-glutamate + L-Homocysteine <=> Tetrahydropteroyltri-L-glutamate + L-Methionine (R04405, EC 2.1.1.14). Catalysed by 5-methyltetrahydropteroyltriglutamate--homocysteine methyltransferase: metE (G8C43_07520).

## Reaction sequence 37 (genes listed for only part of it)
1. Chorismate <=> Isochorismate (R01717, EC 5.4.4.2). Catalysed by isochorismate synthase: G8C43_03015.
2. Isochorismate <=> 2-Succinyl-5-enolpyruvyl-6-hydroxy-3-cyclohexene-1-carboxylate. Isochorismate + 2-Oxoglutarate <=> 2-Succinyl-5-enolpyruvyl-6-hydroxy-3-cyclohexene-1-carboxylate + CO2 (R08165, EC 2.2.1.9). Catalysed by 2-succinyl-5-enolpyruvyl-6-hydroxy-3-cyclohexene-1-carboxylate synthase: menD (G8C43_09165).
3. 2-Succinyl-5-enolpyruvyl-6-hydroxy-3-cyclohexene-1-carboxylate <=> (1R,6R)-6-Hydroxy-2-succinylcyclohexa-2,4-diene-1-carboxylate. Reaction R08166. No gene is listed for this step.
4. (1R,6R)-6-Hydroxy-2-succinylcyclohexa-2,4-diene-1-carboxylate <=> 2-Succinylbenzoate. Reaction R04031. No gene is listed for this step.
5. 2-Succinylbenzoate <=> 2-Succinylbenzoyl-CoA. ATP + 2-Succinylbenzoate + CoA <=> AMP + Diphosphate + 2-Succinylbenzoyl-CoA (R04030, EC 6.2.1.26). Catalysed by o-succinylbenzoate---CoA ligase: G8C43_08910.
6. 2-Succinylbenzoyl-CoA <=> 1,4-Dihydroxy-2-naphthoyl-CoA. 2-Succinylbenzoyl-CoA <=> 1,4-Dihydroxy-2-naphthoyl-CoA + H2O (R07263, EC 4.1.3.36). Catalysed by naphthoate synthase: menB (G8C43_07030).
7. 1,4-Dihydroxy-2-naphthoyl-CoA <=> 1,4-Dihydroxy-2-naphthoate. 1,4-Dihydroxy-2-naphthoyl-CoA + H2O <=> 1,4-Dihydroxy-2-naphthoate + CoA (R07262, EC 3.1.2.28). Catalysed by 1,4-dihydroxy-2-naphthoyl-CoA hydrolase: G8C43_03010.
8. 1,4-Dihydroxy-2-naphthoate + all-trans-Polyprenyl diphosphate <=> Demethylmenaquinol. all-trans-Polyprenyl diphosphate + 1,4-Dihydroxy-2-naphthoate <=> Demethylmenaquinol + Diphosphate + CO2 (R10757, EC 2.5.1.74). Catalysed by 1,4-dihydroxy-2-naphthoate polyprenyltransferase: menA (G8C43_07335).
9. Demethylmenaquinol <=> Menaquinol. Demethylmenaquinol + S-Adenosyl-L-methionine <=> Menaquinol + S-Adenosyl-L-homocysteine (R09736, EC 2.1.1.163). Catalysed by demethylmenaquinone methyltransferase / 2-methoxy-6-polyprenyl-1,4-benzoquinol methylase: ubiE (G8C43_07665).

## Reaction sequence 38 (genes listed for only part of it)
1. Malonyl-[acyl-carrier protein] <=> Malonyl-[acp] methyl ester. Reaction R09543. No gene is listed for this step.
2. Malonyl-[acp] methyl ester <=> 3-Ketoglutaryl-[acp] methyl ester. Malonyl-[acp] methyl ester + Malonyl-[acyl-carrier protein] <=> 3-Ketoglutaryl-[acp] methyl ester + CO2 + Acyl-carrier protein (R10115, EC 2.3.1.179). Catalysed by 3-oxoacyl-[acyl-carrier-protein] synthase II: G8C43_05900, fabF.
3. 3-Ketoglutaryl-[acp] methyl ester <=> 3-Hydroxyglutaryl-[acp] methyl ester. 3-Ketoglutaryl-[acp] methyl ester + NADPH + H+ <=> 3-Hydroxyglutaryl-[acp] methyl ester + NADP+ (R10116, EC 1.1.1.100). Catalysed by 3-oxoacyl-[acyl-carrier protein] reductase: G8C43_05935, fabG.
4. 3-Hydroxyglutaryl-[acp] methyl ester <=> Enoylglutaryl-[acp] methyl ester. Reaction R10117. No gene is listed for this step.
5. Enoylglutaryl-[acp] methyl ester <=> Glutaryl-[acp] methyl ester. Enoylglutaryl-[acp] methyl ester + NADPH + H+ <=> Glutaryl-[acp] methyl ester + NADP+ (R10118, EC 1.3.1.10). Catalysed by enoyl-[acyl-carrier protein] reductase I: G8C43_05055.
6. Glutaryl-[acp] methyl ester <=> 3-Ketopimeloyl-[acp] methyl ester. Glutaryl-[acp] methyl ester + Malonyl-[acyl-carrier protein] <=> 3-Ketopimeloyl-[acp] methyl ester + CO2 + Acyl-carrier protein (R10119, EC 2.3.1.179). Catalysed by 3-oxoacyl-[acyl-carrier-protein] synthase II: G8C43_05900, fabF.
7. 3-Ketopimeloyl-[acp] methyl ester <=> 3-Hydroxypimeloyl-[acp] methyl ester. 3-Ketopimeloyl-[acp] methyl ester + NADPH + H+ <=> 3-Hydroxypimeloyl-[acp] methyl ester + NADP+ (R10120, EC 1.1.1.100). Catalysed by 3-oxoacyl-[acyl-carrier protein] reductase: G8C43_05935, fabG.
8. 3-Hydroxypimeloyl-[acp] methyl ester <=> Enoylpimeloyl-[acp] methyl ester. Reaction R10121. No gene is listed for this step.
9. Enoylpimeloyl-[acp] methyl ester <=> Pimeloyl-[acyl-carrier protein] methyl ester. Enoylpimeloyl-[acp] methyl ester + NADPH + H+ <=> Pimeloyl-[acyl-carrier protein] methyl ester + NADP+ (R10122, EC 1.3.1.10). Catalysed by enoyl-[acyl-carrier protein] reductase I: G8C43_05055.
10. Pimeloyl-[acyl-carrier protein] methyl ester <=> Pimeloyl-[acyl-carrier protein]. Reaction R09725. No gene is listed for this step.

## Reaction sequence 39 (genes listed for only part of it)
1. L-Glutamate <=> N-Acetyl-L-glutamate. Reaction R00259. No gene is listed for this step.
2. N-Acetyl-L-glutamate <=> N-Acetyl-L-glutamate 5-phosphate. ATP + N-Acetyl-L-glutamate <=> ADP + N-Acetyl-L-glutamate 5-phosphate (R02649, EC 2.7.2.8). Catalysed by acetylglutamate kinase: argB (G8C43_08225).
3. N-Acetyl-L-glutamate 5-phosphate <=> N-Acetyl-L-glutamate 5-semialdehyde. N-Acetyl-L-glutamate 5-semialdehyde + Orthophosphate + NADP+ <=> N-Acetyl-L-glutamate 5-phosphate + NADPH + H+ (R03443, EC 1.2.1.38). Catalysed by N-acetyl-gamma-glutamyl-phosphate reductase: G8C43_08245.
4. N-Acetyl-L-glutamate 5-semialdehyde <=> N-Acetylornithine. N-Acetylornithine + 2-Oxoglutarate <=> N-Acetyl-L-glutamate 5-semialdehyde + L-Glutamate (R02283, EC 2.6.1.11). Catalysed by acetylornithine/N-succinyldiaminopimelate aminotransferase: G8C43_08235, G8C43_09380.
5. N-Acetylornithine + Carbamoyl phosphate <=> N-Acetyl-L-citrulline. Reaction R07245. No gene is listed for this step.
6. N-Acetyl-L-citrulline <=> L-Citrulline. N-Acetyl-L-citrulline + H2O <=> Acetate + L-Citrulline (R09107, EC 3.5.1.16). Catalysed by acetylornithine deacetylase: G8C43_08220.
7. L-Citrulline + L-Aspartate <=> N-(L-Arginino)succinate. ATP + L-Citrulline + L-Aspartate <=> AMP + Diphosphate + N-(L-Arginino)succinate (R01954, EC 6.3.4.5). Catalysed by argininosuccinate synthase: argG (G8C43_08250).
8. N-(L-Arginino)succinate <=> L-Arginine + Fumarate. N-(L-Arginino)succinate <=> Fumarate + L-Arginine (R01086, EC 4.3.2.1). Catalysed by argininosuccinate lyase: argH (G8C43_08215).

## Reaction sequence 40 (genes listed for only part of it)
1. GTP <=> Formamidopyrimidine nucleoside triphosphate. Reaction R00428 (folE), as in step 1 of reaction sequence 29.
2. Formamidopyrimidine nucleoside triphosphate <=> 2,5-Diaminopyrimidine nucleoside triphosphate. Reaction R05046 (folE), as in step 2 of reaction sequence 29.
3. 2,5-Diaminopyrimidine nucleoside triphosphate <=> 2,5-Diamino-6-(5'-triphosphoryl-3',4'-trihydroxy-2'-oxopentyl)-amino-4-oxopyrimidine. Reaction R05048 (folE), as in step 3 of reaction sequence 29.
4. 2,5-Diamino-6-(5'-triphosphoryl-3',4'-trihydroxy-2'-oxopentyl)-amino-4-oxopyrimidine <=> 7,8-Dihydroneopterin 3'-triphosphate. Reaction R04639 (folE), as in step 4 of reaction sequence 29.
5. 7,8-Dihydroneopterin 3'-triphosphate <=> 6-Carboxy-5,6,7,8-tetrahydropterin. 7,8-Dihydroneopterin 3'-triphosphate + H2O <=> 6-Carboxy-5,6,7,8-tetrahydropterin + Acetaldehyde + Triphosphate (R09959, EC 4.1.2.50). Catalysed by 6-pyruvoyltetrahydropterin/6-carboxytetrahydropterin synthase: G8C43_07760.
6. 6-Carboxy-5,6,7,8-tetrahydropterin <=> 7-Carboxy-7-carbaguanine. 6-Carboxy-5,6,7,8-tetrahydropterin <=> 7-Carboxy-7-carbaguanine + Ammonia (R10002, EC 4.3.99.3). Catalysed by 7-carboxy-7-deazaguanine synthase: G8C43_06370.
7. 7-Carboxy-7-carbaguanine <=> 7-Cyano-7-carbaguanine. Reaction R09978. No gene is listed for this step.
8. 7-Cyano-7-carbaguanine <=> 7-Aminomethyl-7-carbaguanine. Reaction R07605. No gene is listed for this step.

## Reaction sequence 41 (genes listed for only part of it)
1. Phosphoenolpyruvate + D-Erythrose 4-phosphate <=> 2-Dehydro-3-deoxy-D-arabino-heptonate 7-phosphate. Reaction R01826. No gene is listed for this step.
2. 2-Dehydro-3-deoxy-D-arabino-heptonate 7-phosphate <=> 3-Dehydroquinate. 2-Dehydro-3-deoxy-D-arabino-heptonate 7-phosphate <=> 3-Dehydroquinate + Orthophosphate (R03083, EC 4.2.3.4). Catalysed by 3-dehydroquinate synthase: aroB (G8C43_02325).
3. 3-Dehydroquinate <=> 3-Dehydroshikimate. 3-Dehydroquinate <=> 3-Dehydroshikimate + H2O (R03084, EC 4.2.1.10). Catalysed by 3-dehydroquinate dehydratase II: aroQ (G8C43_06085).
4. 3-Dehydroshikimate <=> Shikimate. Reaction R02413. No gene is listed for this step.
5. Shikimate <=> Shikimate 3-phosphate. ATP + Shikimate <=> ADP + Shikimate 3-phosphate (R02412, EC 2.7.1.71). Catalysed by shikimate kinase: G8C43_03400.
6. Shikimate 3-phosphate <=> 5-O-(1-Carboxyvinyl)-3-phosphoshikimate. Phosphoenolpyruvate + Shikimate 3-phosphate <=> Orthophosphate + 5-O-(1-Carboxyvinyl)-3-phosphoshikimate (R03460, EC 2.5.1.19). Catalysed by 3-phosphoshikimate 1-carboxyvinyltransferase: G8C43_00300.
7. 5-O-(1-Carboxyvinyl)-3-phosphoshikimate <=> Chorismate. 5-O-(1-Carboxyvinyl)-3-phosphoshikimate <=> Chorismate + Orthophosphate (R01714, EC 4.2.3.5). Catalysed by chorismate synthase: aroC (G8C43_02235).

## Reaction sequence 42 (genes listed for only part of it)
1. Acetyl-CoA <=> Acetoacetyl-CoA. 2 Acetyl-CoA <=> CoA + Acetoacetyl-CoA (R00238, EC 2.3.1.9). Catalysed by acetyl-CoA C-acetyltransferase: G8C43_04975.
2. Acetoacetyl-CoA + Acetyl-CoA <=> (S)-3-Hydroxy-3-methylglutaryl-CoA. (S)-3-Hydroxy-3-methylglutaryl-CoA + CoA <=> Acetyl-CoA + H2O + Acetoacetyl-CoA (R01978, EC 2.3.3.10). Catalysed by hydroxymethylglutaryl-CoA synthase: G8C43_09375.
3. (S)-3-Hydroxy-3-methylglutaryl-CoA <=> (R)-Mevalonate. Reaction R02082. No gene is listed for this step.
4. (R)-Mevalonate <=> (R)-5-Phosphomevalonate. ATP + (R)-Mevalonate <=> ADP + (R)-5-Phosphomevalonate (R02245, EC 2.7.1.36). Catalysed by mevalonate kinase: G8C43_07140.
5. (R)-5-Phosphomevalonate <=> (R)-5-Diphosphomevalonate. Reaction R03245. No gene is listed for this step.
6. (R)-5-Diphosphomevalonate <=> Isopentenyl diphosphate. ATP + (R)-5-Diphosphomevalonate <=> ADP + Orthophosphate + Isopentenyl diphosphate + CO2 (R01121, EC 4.1.1.33). Catalysed by diphosphomevalonate decarboxylase: G8C43_02670.
7. Isopentenyl diphosphate <=> Dimethylallyl diphosphate (R01123, EC 5.3.3.2). Catalysed by isopentenyl-diphosphate Delta-isomerase: idi (G8C43_00645).

## Reaction sequence 43 (genes listed for only part of it)
1. UDP <=> dUDP. Reaction R02018 (G8C43_01040, G8C43_01030), as in step 7 of reaction sequence 5.
2. dUDP <=> dUTP. Reaction R02331 (G8C43_04945), as in step 8 of reaction sequence 5.
3. dUTP <=> dUMP. dUTP + H2O <=> dUMP + Diphosphate (R02100, EC 3.6.1.23). Catalysed by dUTP diphosphatase: dut (G8C43_04710).
4. dUMP <=> dTMP. dUMP + 5,10-Methylenetetrahydrofolate <=> Dihydrofolate + dTMP (R02101, EC 2.1.1.45). Catalysed by thymidylate synthase: G8C43_01340.
5. dTMP <=> dTDP. Reaction R02094. No gene is listed for this step.
6. dTDP <=> dTTP. ATP + dTDP <=> ADP + dTTP (R02093, EC 2.7.4.6). Catalysed by nucleoside-diphosphate kinase: G8C43_04945.

## Reaction sequence 44 (genes listed for only part of it)
1. GTP <=> (8S)-3',8-Cyclo-7,8-dihydroguanosine 5'-triphosphate. GTP + S-Adenosyl-L-methionine + Reduced acceptor <=> (8S)-3',8-Cyclo-7,8-dihydroguanosine 5'-triphosphate + 5'-Deoxyadenosine + L-Methionine + Acceptor (R09394, EC 4.1.99.22). Catalysed by GTP 3',8-cyclase: moaA (G8C43_00710).
2. (8S)-3',8-Cyclo-7,8-dihydroguanosine 5'-triphosphate <=> Precursor Z. (8S)-3',8-Cyclo-7,8-dihydroguanosine 5'-triphosphate + H2O <=> Precursor Z + Diphosphate (R11372, EC 4.6.1.17). Catalysed by cyclic pyranopterin monophosphate synthase: G8C43_00755.
3. Precursor Z <=> Molybdopterin. Precursor Z + 2 Thiocarboxy-[sulfur-carrier protein] <=> Molybdopterin + 2 Sulfur-carrier protein (R09395, EC 2.8.1.12). Catalysed by molybdopterin synthase catalytic subunit: G8C43_00740.
4. Molybdopterin <=> Adenylated molybdopterin. Reaction R09726. No gene is listed for this step.
5. Adenylated molybdopterin <=> Molybdoenzyme molybdenum cofactor. Adenylated molybdopterin + Molybdate <=> Molybdoenzyme molybdenum cofactor + AMP + H2O (R09735, EC 2.10.1.1). Catalysed by molybdopterin molybdotransferase: G8C43_00715.

## Reaction sequence 45 (genes listed for only part of it)
1. AMP <=> IMP. Reaction R00181. No gene is listed for this step.
2. IMP <=> Inosine. IMP + H2O <=> Inosine + Orthophosphate (R01126, EC 3.1.3.5). Catalysed by 5'-nucleotidase: G8C43_06435; 5'/3'-nucleotidase: surE (G8C43_02925).
3. From the substrate of step 1: AMP <=> Adenosine. AMP + H2O <=> Adenosine + Orthophosphate (R00183, EC 3.1.3.5). Catalysed by 5'-nucleotidase: G8C43_06435; 5'/3'-nucleotidase: surE.
4. Adenosine <=> Inosine. Adenosine + H2O <=> Inosine + Ammonia (R01560, EC 3.5.4.4). Catalysed by purine-nucleoside/S-methyl-5'-thioadenosine phosphorylase / adenosine deaminase: pgeF (G8C43_01925).
5. Inosine <=> Hypoxanthine. Inosine + Orthophosphate <=> Hypoxanthine + alpha-D-Ribose 1-phosphate (R01863, EC 2.4.2.1). Catalysed by purine-nucleoside phosphorylase: deoD (G8C43_09385); purine-nucleoside/S-methyl-5'-thioadenosine phosphorylase / adenosine deaminase: pgeF.
6. Hypoxanthine <=> Xanthine. Reaction R01768 or R01769. No gene is listed for this step.
7. Xanthine <=> Urate. Reaction R02103 or R02107. No gene is listed for this step.

## Reaction sequence 46 (genes listed for only part of it)
1. D-Fructose 6-phosphate <=> D-Glucosamine 6-phosphate. L-Glutamine + D-Fructose 6-phosphate <=> L-Glutamate + D-Glucosamine 6-phosphate (R00768, EC 2.6.1.16). Catalysed by glutamine---fructose-6-phosphate transaminase (isomerizing): glmS (G8C43_09630).
2. D-Glucosamine 6-phosphate <=> alpha-D-Glucosamine 1-phosphate. Reaction R02060. No gene is listed for this step.
3. alpha-D-Glucosamine 1-phosphate <=> N-Acetyl-alpha-D-glucosamine 1-phosphate. Reaction R05332. No gene is listed for this step.
4. N-Acetyl-alpha-D-glucosamine 1-phosphate <=> UDP-N-acetyl-alpha-D-glucosamine. Reaction R00416. No gene is listed for this step.
5. UDP-N-acetyl-alpha-D-glucosamine <=> UDP-N-acetyl-3-(1-carboxyvinyl)-D-glucosamine. Phosphoenolpyruvate + UDP-N-acetyl-alpha-D-glucosamine <=> UDP-N-acetyl-3-(1-carboxyvinyl)-D-glucosamine + Orthophosphate (R00660, EC 2.5.1.7). Catalysed by UDP-N-acetylglucosamine 1-carboxyvinyltransferase: murA (G8C43_01690).
6. UDP-N-acetyl-3-(1-carboxyvinyl)-D-glucosamine <=> UDP-N-acetylmuramate. UDP-N-acetylmuramate + NAD+ <=> UDP-N-acetyl-3-(1-carboxyvinyl)-D-glucosamine + NADH + H+ (R03191, EC 1.3.1.98). Catalysed by UDP-N-acetylmuramate dehydrogenase: murB (G8C43_02700). Alternatively: UDP-N-acetylmuramate + NADP+ <=> UDP-N-acetyl-3-(1-carboxyvinyl)-D-glucosamine + NADPH + H+ (R03192, EC 1.3.1.98). Catalysed by UDP-N-acetylmuramate dehydrogenase: murB.

## Reaction sequence 47 (genes listed for only part of it)
1. UDP-N-acetyl-alpha-D-glucosamine <=> UDP-N-acetyl-2-amino-2-deoxy-D-glucuronate. UDP-N-acetyl-alpha-D-glucosamine + 2 NAD+ + H2O <=> UDP-N-acetyl-2-amino-2-deoxy-D-glucuronate + 2 NADH + 2 H+ (R00421, EC 1.1.1.136). Catalysed by UDP-N-acetyl-D-glucosamine/UDP-N-acetyl-D-galactosamine dehydrogenase: G8C43_06450.
2. UDP-N-acetyl-2-amino-2-deoxy-D-glucuronate <=> UDP-2-acetamido-2-deoxy-alpha-D-ribo-hex-3-uluronate. UDP-N-acetyl-2-amino-2-deoxy-D-glucuronate + NAD+ <=> UDP-2-acetamido-2-deoxy-alpha-D-ribo-hex-3-uluronate + NADH + H+ (R10140, EC 1.1.1.335). Catalysed by UDP-N-acetyl-2-amino-2-deoxyglucuronate dehydrogenase: G8C43_06600.
3. UDP-2-acetamido-2-deoxy-alpha-D-ribo-hex-3-uluronate <=> UDP-2-acetamido-3-amino-2,3-dideoxy-alpha-D-glucuronate. UDP-2-acetamido-2-deoxy-alpha-D-ribo-hex-3-uluronate + L-Glutamate <=> UDP-2-acetamido-3-amino-2,3-dideoxy-alpha-D-glucuronate + 2-Oxoglutarate (R10141, EC 2.6.1.98). Catalysed by UDP-2-acetamido-2-deoxy-ribo-hexuluronate aminotransferase: G8C43_09370.
4. UDP-2-acetamido-3-amino-2,3-dideoxy-alpha-D-glucuronate <=> UDP-2,3-diacetamido-2,3-dideoxy-alpha-D-glucuronate. Acetyl-CoA + UDP-2-acetamido-3-amino-2,3-dideoxy-alpha-D-glucuronate <=> CoA + UDP-2,3-diacetamido-2,3-dideoxy-alpha-D-glucuronate (R10100, EC 2.3.1.201). Catalysed by UDP-2-acetamido-3-amino-2,3-dideoxy-glucuronate N-acetyltransferase: G8C43_06490.
5. UDP-2,3-diacetamido-2,3-dideoxy-alpha-D-glucuronate <=> UDP-2,3-diacetamido-2,3-dideoxy-alpha-D-mannuronate. Reaction R09600. No gene is listed for this step.

## Reaction sequence 48 (genes listed for only part of it)
1. Ammonia <=> L-Glutamine. ATP + L-Glutamate + Ammonia <=> ADP + Orthophosphate + L-Glutamine (R00253, EC 6.3.1.2). Catalysed by glutamine synthetase: G8C43_06950.
2. L-Glutamine <=> Carbamoyl phosphate. 2 ATP + L-Glutamine + HCO3- + H2O <=> 2 ADP + Orthophosphate + L-Glutamate + Carbamoyl phosphate (R00575, EC 6.3.5.5). Catalysed by carbamoyl-phosphate synthase large subunit: carB (G8C43_07805); carbamoyl-phosphate synthase small subunit: G8C43_07810.
3. Carbamoyl phosphate <=> L-Citrulline. Reaction R01398. No gene is listed for this step.
4. L-Citrulline <=> N-(L-Arginino)succinate. Reaction R01954 (argG), as in step 7 of reaction sequence 39.
5. N-(L-Arginino)succinate <=> L-Arginine. Reaction R01086 (argH), as in step 8 of reaction sequence 39.
6. L-Arginine <=> CO2 + Ammonia. Reaction R13308. No gene is listed for this step.

## Reaction sequence 49
1. Chorismate <=> Prephenate (R01715, EC 5.4.99.5). Catalysed by chorismate mutase: G8C43_00940.
2. Prephenate <=> Phenylpyruvate. Prephenate <=> Phenylpyruvate + H2O + CO2 (R01373, EC 4.2.1.51). Catalysed by prephenate dehydratase: G8C43_01900.
3. Phenylpyruvate <=> L-Phenylalanine. L-Phenylalanine + 2-Oxoglutarate <=> Phenylpyruvate + L-Glutamate (R00694, EC 2.6.1.1, 2.6.1.9). Catalysed by aspartate aminotransferase: G8C43_02695, G8C43_06545; histidinol-phosphate aminotransferase: hisC.

## Reaction sequence 50
1. Chorismate <=> Prephenate. Reaction R01715 (G8C43_00940), as in step 1 of reaction sequence 49.
2. Prephenate <=> 3-(4-Hydroxyphenyl)pyruvate. Prephenate + NAD+ <=> 3-(4-Hydroxyphenyl)pyruvate + CO2 + NADH + H+ (R01728, EC 1.3.1.12). Catalysed by prephenate dehydrogenase: G8C43_05525.
3. 3-(4-Hydroxyphenyl)pyruvate <=> L-Tyrosine. L-Tyrosine + 2-Oxoglutarate <=> 3-(4-Hydroxyphenyl)pyruvate + L-Glutamate (R00734, EC 2.6.1.1, 2.6.1.9). Catalysed by aspartate aminotransferase: G8C43_02695, G8C43_06545; histidinol-phosphate aminotransferase: hisC.

## Reaction sequence 51 (genes listed for only part of it)
1. L-Methionine <=> S-Adenosyl-L-methionine. Orthophosphate + Diphosphate + S-Adenosyl-L-methionine <=> ATP + L-Methionine + H2O (R00177, EC 2.5.1.6). Catalysed by S-adenosylmethionine synthetase: G8C43_01785.
2. S-Adenosyl-L-methionine <=> S-Adenosyl-L-homocysteine. Reaction R04858. No gene is listed for this step.
3. S-Adenosyl-L-homocysteine <=> L-Homocysteine. S-Adenosyl-L-homocysteine + H2O <=> Adenosine + L-Homocysteine (R00192, EC 3.13.2.1). Catalysed by adenosylhomocysteinase: G8C43_01445.
4. L-Serine + L-Homocysteine <=> L-Cystathionine. L-Serine + L-Homocysteine <=> L-Cystathionine + H2O (R01290, EC 4.2.1.22). Catalysed by cystathionine beta-synthase: G8C43_09110.

## Reaction sequence 52 (genes listed for only part of it)
1. L-Valine <=> 3-Methyl-2-oxobutanoic acid. Reaction R01214 (G8C43_04135, G8C43_08845), as in step 5 of reaction sequence 3.
2. 3-Methyl-2-oxobutanoic acid <=> 2-Dehydropantoate. 5,10-Methylenetetrahydrofolate + 3-Methyl-2-oxobutanoic acid + H2O <=> Tetrahydrofolate + 2-Dehydropantoate (R01226, EC 2.1.2.11). Catalysed by 3-methyl-2-oxobutanoate hydroxymethyltransferase: panB (G8C43_08120).
3. 2-Dehydropantoate <=> (R)-Pantoate. Reaction R02472. No gene is listed for this step.
4. New starting compound: L-Aspartate <=> beta-Alanine. Reaction R00489. No gene is listed for this step.
5. (R)-Pantoate + beta-Alanine <=> Pantothenate. ATP + (R)-Pantoate + beta-Alanine <=> AMP + Diphosphate + Pantothenate (R02473, EC 6.3.2.1). Catalysed by pantoate--beta-alanine ligase: G8C43_09615.

## Reaction sequence 53 (genes listed for only part of it)
1. alpha-D-Glucose <=> alpha-D-Glucose 6-phosphate. Reaction R01786 or R02189. No gene is listed for this step.
2. alpha-D-Glucose 6-phosphate <=> D-Glucose 1-phosphate. D-Glucose 1-phosphate <=> alpha-D-Glucose 6-phosphate (R00959, EC 5.4.2.2). Catalysed by phosphoglucomutase: G8C43_02285.
3. D-Glucose 1-phosphate <=> UDP-glucose. UTP + D-Glucose 1-phosphate <=> Diphosphate + UDP-glucose (R00289, EC 2.7.7.9). Catalysed by UTP--glucose-1-phosphate uridylyltransferase: galU (G8C43_00985).

## Reaction sequence 54 (genes listed for only part of it)
1. GMP <=> Guanosine. GMP + H2O <=> Guanosine + Orthophosphate (R01227, EC 3.1.3.5). Catalysed by 5'-nucleotidase: G8C43_06435; 5'/3'-nucleotidase: surE.
2. Guanosine <=> Guanine. Guanosine + Orthophosphate <=> Guanine + alpha-D-Ribose 1-phosphate (R02147, EC 2.4.2.1). Catalysed by purine-nucleoside phosphorylase: deoD; purine-nucleoside/S-methyl-5'-thioadenosine phosphorylase / adenosine deaminase: pgeF.
3. Guanine <=> Xanthine. Reaction R01676. No gene is listed for this step.
4. Xanthine <=> Urate. Reaction R02103 or R02107. No gene is listed for this step.

## Further reactions
- 3-Oxohexanoyl-CoA <=> Butanoyl-CoA + Acetyl-CoA. Acetyl-CoA + Butanoyl-CoA <=> CoA + 3-Oxohexanoyl-CoA (R01177, EC 2.3.1.9). Catalysed by acetyl-CoA C-acetyltransferase: G8C43_04975.
- 3-Oxopropanoate <=> 3-Hydroxypropanoate. 3-Hydroxypropanoate + NADP+ <=> 3-Oxopropanoate + NADPH + H+ (R09289, EC 1.1.1.-). Catalysed by 3-hydroxy acid dehydrogenase / malonic semialdehyde reductase: G8C43_07110.
- 7,9,12-Octaketide intermediate 1 <=> 7,9,12-Octaketide intermediate 2. 7,9,12-Octaketide intermediate 1 + NADPH + H+ <=> 7,9,12-Octaketide intermediate 2 + NADP+ (R09262, EC 1.1.1.-). Catalysed by ketoreductase: G8C43_05870.
- 7,9,12-Octaketide intermediate 2 <=> 7,9,12-Octaketide intermediate 3. 7,9,12-Octaketide intermediate 2 <=> 7,9,12-Octaketide intermediate 3 + 2 H2O (R09265, EC 4.2.1.-). Catalysed by aromatase: G8C43_05915.
- 18-Carbamoyl-3,5,7,9,11,13,15,17-octaoxooctadecanoyl-[acp] <=> C-9 Reduced nonaketamide. 18-Carbamoyl-3,5,7,9,11,13,15,17-octaoxooctadecanoyl-[acp] + NADPH + H+ <=> C-9 Reduced nonaketamide + NADP+ (R06642, EC 1.1.1.-). Catalysed by ketoreductase: G8C43_05870.
- 7,9,12-Decaketide intermediate 1 <=> 7,9,12-Decaketide intermediate 2. 7,9,12-Decaketide intermediate 1 + NADPH + H+ <=> 7,9,12-Decaketide intermediate 2 + NADP+ (R09263, EC 1.1.1.-). Catalysed by ketoreductase: G8C43_05870.
- Dolichyl phosphate <=> Dolichyl beta-D-glucosyl phosphate. UDP-glucose + Dolichyl phosphate <=> UDP + Dolichyl beta-D-glucosyl phosphate (R01005, EC 2.4.1.117). Catalysed by dolichyl-phosphate beta-glucosyltransferase: G8C43_08750.
- 2-Oxoglutarate <=> L-Glutamate. L-Glutamate + NADP+ + H2O <=> 2-Oxoglutarate + Ammonia + NADPH + H+ (R00248, EC 1.4.1.13). Catalysed by glutamate synthase (NADPH) large chain: gltB (G8C43_07605); glutamate synthase (NADPH) small chain: G8C43_07610.
- D-Erythrose 4-phosphate + Glycerone phosphate <=> Sedoheptulose 1,7-bisphosphate. Sedoheptulose 1,7-bisphosphate <=> Glycerone phosphate + D-Erythrose 4-phosphate (R01829, EC 4.1.2.13). Catalysed by fructose-bisphosphate aldolase, class II: fbaA.
- 5'-Methylthioadenosine <=> S-Methyl-5-thio-D-ribose 1-phosphate. 5'-Methylthioadenosine + Orthophosphate <=> Adenine + S-Methyl-5-thio-D-ribose 1-phosphate (R01402, EC 2.4.2.28). Catalysed by purine-nucleoside/S-methyl-5'-thioadenosine phosphorylase / adenosine deaminase: pgeF.
- 5'-Phosphoribosylglycinamide <=> 5'-Phosphoribosyl-N-formylglycinamide. 10-Formyltetrahydrofolate + 5'-Phosphoribosylglycinamide <=> Tetrahydrofolate + 5'-Phosphoribosyl-N-formylglycinamide (R04325, EC 2.1.2.2). Catalysed by phosphoribosylglycinamide formyltransferase 1: G8C43_00440.
- 1-(5'-Phosphoribosyl)-5-amino-4-(N-succinocarboxamide)-imidazole <=> 1-(5'-Phosphoribosyl)-5-amino-4-imidazolecarboxamide. 1-(5'-Phosphoribosyl)-5-amino-4-(N-succinocarboxamide)-imidazole <=> Fumarate + 1-(5'-Phosphoribosyl)-5-amino-4-imidazolecarboxamide (R04559, EC 4.3.2.2). Catalysed by adenylosuccinate lyase: G8C43_03175.
- 1-(5'-Phosphoribosyl)-5-amino-4-imidazolecarboxamide <=> 1-(5'-Phosphoribosyl)-5-formamido-4-imidazolecarboxamide. 10-Formyltetrahydrofolate + 1-(5'-Phosphoribosyl)-5-amino-4-imidazolecarboxamide <=> Tetrahydrofolate + 1-(5'-Phosphoribosyl)-5-formamido-4-imidazolecarboxamide (R04560, EC 2.1.2.3). Catalysed by phosphoribosylaminoimidazolecarboxamide formyltransferase / IMP cyclohydrolase: purH (G8C43_03590).
- 1-(5'-Phosphoribosyl)-5-formamido-4-imidazolecarboxamide <=> IMP. IMP + H2O <=> 1-(5'-Phosphoribosyl)-5-formamido-4-imidazolecarboxamide (R01127, EC 3.5.4.10). Catalysed by phosphoribosylaminoimidazolecarboxamide formyltransferase / IMP cyclohydrolase: purH.
- Hydrogenobyrinate a,c diamide <=> Cob(II)yrinate a,c diamide. Hydrogenobyrinate a,c diamide + Cobalt ion + ATP + H2O <=> Cob(II)yrinate a,c diamide + Orthophosphate + ADP + H+ (R05227, EC 6.6.1.2). Catalysed by cobaltochelatase CobN: G8C43_09490.
- Hydroxypyruvate <=> D-Glycerate. D-Glycerate + NAD+ <=> Hydroxypyruvate + NADH + H+ (R01388, EC 1.1.1.26). Catalysed by glyoxylate reductase: G8C43_06965.
- 2-Phosphoglycolate <=> Glycolate. 2-Phosphoglycolate + H2O <=> Glycolate + Orthophosphate (R01334, EC 3.1.3.18). Catalysed by phosphoglycolate phosphatase: G8C43_04045.
- Glycine <=> Ammonia. Glycine + Tetrahydrofolate + NAD+ <=> 5,10-Methylenetetrahydrofolate + Ammonia + CO2 + NADH + H+ (R01221, EC 1.4.1.27). Catalysed by dihydrolipoyl dehydrogenase: lpdA; glycine cleavage system H protein: gcvH (G8C43_03615).
- Uridine <=> alpha-D-Ribose 1-phosphate. Uridine + Orthophosphate <=> Uracil + alpha-D-Ribose 1-phosphate (R01876, EC 2.4.2.3). Catalysed by uridine phosphorylase: G8C43_02025.
- Thiamin monophosphate <=> Thiamin diphosphate. ATP + Thiamin monophosphate <=> ADP + Thiamin diphosphate (R00617, EC 2.7.4.16). Catalysed by thiamine-monophosphate kinase: thiL (G8C43_03150).
- 2-Methoxy-6-all-trans-polyprenyl-1,4-benzoquinol <=> 5-Methoxy-2-methyl-3-(all-trans-polyprenyl)benzene-1,4-diol. S-Adenosyl-L-methionine + 2-Methoxy-6-all-trans-polyprenyl-1,4-benzoquinol <=> S-Adenosyl-L-homocysteine + 5-Methoxy-2-methyl-3-(all-trans-polyprenyl)benzene-1,4-diol (R09737, EC 2.1.1.201). Catalysed by demethylmenaquinone methyltransferase / 2-methoxy-6-polyprenyl-1,4-benzoquinol methylase: ubiE.
- Cob(II)yrinate a,c diamide <=> Adenosyl cobyrinate a,c diamide. 2 ATP + 2 Cob(II)yrinate a,c diamide + [Reduced NADPH---hemoprotein reductase] <=> 2 Triphosphate + 2 Adenosyl cobyrinate a,c diamide + [Oxidized NADPH---hemoprotein reductase] (R12184, EC 2.5.1.17). Catalysed by cob(I)alamin adenosyltransferase: G8C43_09235.
- 2-Hydroxy-6-ketononatrienedioate <=> 2-Hydroxy-2,4-pentadienoate. 2-Hydroxy-6-ketononatrienedioate + H2O <=> 2-Hydroxy-2,4-pentadienoate + Fumarate (R06789, EC 3.7.1.14). Catalysed by 2-hydroxy-6-oxonona-2,4-dienedioate hydrolase: G8C43_08035.
- Phenylacetyl-CoA <=> 2-(1,2-Epoxy-1,2-dihydrophenyl)acetyl-CoA. Phenylacetyl-CoA + Oxygen + NADPH + H+ <=> 2-(1,2-Epoxy-1,2-dihydrophenyl)acetyl-CoA + H2O + NADP+ (R09838, EC 1.14.13.149). Catalysed by ring-1,2-phenylacetyl-CoA epoxidase subunit PaaE: G8C43_04980.
- Coproporphyrin III <=> Fe-coproporphyrin III. Fe-coproporphyrin III + 2 H+ <=> Coproporphyrin III + Fe2+ (R11329, EC 4.99.1.9). Catalysed by protoporphyrin/coproporphyrin ferrochelatase: hemH.
- Nicotinate D-ribonucleotide <=> Deamino-NAD+. ATP + Nicotinate D-ribonucleotide <=> Diphosphate + Deamino-NAD+ (R03005, EC 2.7.7.18). Catalysed by nicotinate-nucleotide adenylyltransferase: G8C43_06365.
- Deamino-NAD+ <=> NAD+. ATP + Deamino-NAD+ + Ammonia <=> AMP + Diphosphate + NAD+ (R00189, EC 6.3.1.5). Catalysed by NAD+ synthase: nadE (G8C43_06410).
- Glycine <=> Iminoglycine. Glycine + Oxygen <=> Iminoglycine + Hydrogen peroxide (R07463, EC 1.4.3.19). Catalysed by glycine oxidase: G8C43_03845.

Name of this pathway: Metabolic pathways - Apibacter sp. B2966
KEGG pathway apib01100
